Cell Envelope Biosynthesis in Weissella viridescens DSM 20410
Subsystem of EMBL GEMs Weissella viridescens DSM 20410, a genome-scale metabolic model of Weissella viridescens DSM 20410. It holds 85 reactions and 24 genes.
The model file names no subsystems; reactions are grouped by the subsystem or pathway that their identifiers have in BiGG, VMH, KEGG or MetaCyc, so a group may be only a fragment of its pathway.

1. 3-oxoacyl-[acyl-carrier-protein] reductase (n-C4:0) (3OAR40), EC 1.1.1.100
   Acetoacetyl-ACP + H+ + NADPH <-> (3R)-3-Hydroxyacyl-[acyl-carrier protein] + NADP+  (cytosol)
   Genes: fabG [WP_057746274_1]

2. 3-hydroxyacyl-[acyl-carrier-protein] dehydratase (n-C4:0) (3HAD40), EC 4.2.1.58
   (3R)-3-Hydroxyacyl-[acyl-carrier protein] -> But-2-enoyl-[acyl-carrier protein] + H2O  (cytosol)
   Genes: fabZ [WP_057746257_1] or WP_057746283.1

3. Enoyl-[acyl-carrier-protein] reductase (NADH) (n-C4:0) (EAR40x), EC 2.3.1.-
   But-2-enoyl-[acyl-carrier protein] + H+ + NADH -> Butyryl-ACP (n-C4:0ACP) + NAD+  (cytosol)
   Genes: IE337_RS03100 [WP_057746268_1]

4. 3-oxoacyl-[acyl-carrier-protein] synthase (n-C6:0) (3OAS60), EC 2.3.1.86
   Butyryl-ACP (n-C4:0ACP) + H+ + Malonyl-[acyl-carrier protein] -> 3-Oxohexanoyl-[acyl-carrier protein] + Acyl carrier protein + CO2  (cytosol)
   Genes: WP_057746263.1 or WP_057746277.1

5. 3-oxoacyl-[acyl-carrier-protein] reductase (n-C6:0) (3OAR60), EC 2.3.1.86
   3-Oxohexanoyl-[acyl-carrier protein] + H+ + NADPH <-> (R)-3-Hydroxyhexanoyl-[acyl-carrier protein] + NADP+  (cytosol)
   Genes: fabG [WP_057746274_1]

6. 3-hydroxyacyl-[acyl-carrier-protein] dehydratase (n-C6:0) (3HAD60), EC 4.2.1.59
   (R)-3-Hydroxyhexanoyl-[acyl-carrier protein] -> H2O + Trans-Hex-2-enoyl-[acyl-carrier protein]  (cytosol)
   Genes: fabZ [WP_057746257_1] or WP_057746283.1

7. Enoyl-[acyl-carrier-protein] reductase (NADH) (n-C6:0) (EAR60x), EC 2.3.1.-
   H+ + NADH + Trans-Hex-2-enoyl-[acyl-carrier protein] -> Hexanoyl-ACP (n-C6:0ACP) + NAD+  (cytosol)
   Genes: IE337_RS03100 [WP_057746268_1]

8. 3-oxoacyl-[acyl-carrier-protein] synthase (n-C8:0) (3OAS80), EC 2.3.1.86
   H+ + Hexanoyl-ACP (n-C6:0ACP) + Malonyl-[acyl-carrier protein] -> 3-Oxooctanoyl-[acyl-carrier protein] + Acyl carrier protein + CO2  (cytosol)
   Genes: WP_057746263.1 or WP_057746277.1

9. 3-oxoacyl-[acyl-carrier-protein] reductase (n-C8:0) (3OAR80), EC 2.3.1.86
   3-Oxooctanoyl-[acyl-carrier protein] + H+ + NADPH <-> (R)-3-Hydroxyoctanoyl-[acyl-carrier protein] + NADP+  (cytosol)
   Genes: fabG [WP_057746274_1]

10. 3-hydroxyacyl-[acyl-carrier-protein] dehydratase (n-C8:0) (3HAD80), EC 4.2.1.59
   (R)-3-Hydroxyoctanoyl-[acyl-carrier protein] -> H2O + Trans-Oct-2-enoyl-[acyl-carrier protein]  (cytosol)
   Genes: fabZ [WP_057746257_1] or WP_057746283.1

11. Enoyl-[acyl-carrier-protein] reductase (NADH) (n-C8:0) (EAR80x), EC 2.3.1.-
   H+ + NADH + Trans-Oct-2-enoyl-[acyl-carrier protein] -> NAD+ + Octanoyl-ACP (n-C8:0ACP)  (cytosol)
   Genes: IE337_RS03100 [WP_057746268_1]

12. 3-oxoacyl-[acyl-carrier-protein] synthase (n-C10:0) (3OAS100), EC 2.3.1.86
   H+ + Malonyl-[acyl-carrier protein] + Octanoyl-ACP (n-C8:0ACP) -> 3-Oxodecanoyl-[acyl-carrier protein] + Acyl carrier protein + CO2  (cytosol)
   Genes: WP_057746263.1 or WP_057746277.1

13. 3-oxoacyl-[acyl-carrier-protein] reductase (n-C10:0) (3OAR100), EC 2.3.1.86
   3-Oxodecanoyl-[acyl-carrier protein] + H+ + NADPH <-> (R)-3-Hydroxydecanoyl-[acyl-carrier protein] + NADP+  (cytosol)
   Genes: fabG [WP_057746274_1]

14. 3-hydroxyacyl-[acyl-carrier-protein] dehydratase (n-C10:0) (3HAD100), EC 4.2.1.59
   (R)-3-Hydroxydecanoyl-[acyl-carrier protein] -> H2O + Trans-Dec-2-enoyl-[acyl-carrier protein]  (cytosol)
   Genes: fabZ [WP_057746257_1] or WP_057746283.1

15. Enoyl-[acyl-carrier-protein] reductase (NADH) (n-C10:0) (EAR100x), EC 2.3.1.-
   H+ + NADH + Trans-Dec-2-enoyl-[acyl-carrier protein] -> Decanoyl-ACP (n-C10:0ACP) + NAD+  (cytosol)
   Genes: IE337_RS03100 [WP_057746268_1]

16. 3-oxoacyl-[acyl-carrier-protein] synthase (n-C12:0) (3OAS120), EC 2.3.1.86
   Decanoyl-ACP (n-C10:0ACP) + H+ + Malonyl-[acyl-carrier protein] -> 3-Oxododecanoyl-[acyl-carrier protein] + Acyl carrier protein + CO2  (cytosol)
   Genes: WP_057746263.1 or WP_057746277.1

17. 3-oxoacyl-[acyl-carrier-protein] reductase (n-C12:0) (3OAR120), EC 2.3.1.86
   3-Oxododecanoyl-[acyl-carrier protein] + H+ + NADPH <-> (R)-3-Hydroxydodecanoyl-[acyl-carrier protein] + NADP+  (cytosol)
   Genes: fabG [WP_057746274_1]

18. 3-hydroxyacyl-[acyl-carrier-protein] dehydratase (n-C12:0) (3HAD120), EC 4.2.1.59
   (R)-3-Hydroxydodecanoyl-[acyl-carrier protein] -> H2O + Trans-Dodec-2-enoyl-[acyl-carrier protein]  (cytosol)
   Genes: fabZ [WP_057746257_1] or WP_057746283.1

19. Enoyl-[acyl-carrier-protein] reductase (NADH) (n-C12:0) (EAR120x), EC 2.3.1.-
   H+ + NADH + Trans-Dodec-2-enoyl-[acyl-carrier protein] -> Dodecanoyl-ACP (n-C12:0ACP) + NAD+  (cytosol)
   Genes: IE337_RS03100 [WP_057746268_1]

20. 3-oxoacyl-[acyl-carrier-protein] synthase (n-C14:0) (3OAS140), EC 2.3.1.86
   Dodecanoyl-ACP (n-C12:0ACP) + H+ + Malonyl-[acyl-carrier protein] -> 3-Oxotetradecanoyl-[acyl-carrier protein] + Acyl carrier protein + CO2  (cytosol)
   Genes: WP_057746263.1 or WP_057746277.1

21. 3-oxoacyl-[acyl-carrier-protein] reductase (n-C14:0) (3OAR140), EC 2.3.1.86
   3-Oxotetradecanoyl-[acyl-carrier protein] + H+ + NADPH <-> (R)-3-Hydroxytetradecanoyl-[acyl-carrier protein] + NADP+  (cytosol)
   Genes: fabG [WP_057746274_1]

22. 3-hydroxyacyl-[acyl-carrier-protein] dehydratase (n-C14:0) (3HAD140), EC 4.2.1.59
   (R)-3-Hydroxytetradecanoyl-[acyl-carrier protein] -> H2O + Trans-Tetradec-2-enoyl-[acyl-carrier protein]  (cytosol)
   Genes: fabZ [WP_057746257_1] or WP_057746283.1

23. Enoyl-[acyl-carrier-protein] reductase (NADH) (n-C14:0) (EAR140x), EC 2.3.1.-
   H+ + NADH + Trans-Tetradec-2-enoyl-[acyl-carrier protein] -> Myristoyl-ACP (n-C14:0ACP) + NAD+  (cytosol)
   Genes: IE337_RS03100 [WP_057746268_1]

24. 3-oxoacyl-[acyl-carrier-protein] synthase (n-C16:0) (3OAS160), EC 2.3.1.86
   H+ + Malonyl-[acyl-carrier protein] + Myristoyl-ACP (n-C14:0ACP) -> 3-Oxohexadecanoyl-[acyl-carrier protein] + Acyl carrier protein + CO2  (cytosol)
   Genes: WP_057746263.1 or WP_057746277.1

25. 3-oxoacyl-[acyl-carrier-protein] reductase (n-C16:0) (3OAR160), EC 2.3.1.86
   3-Oxohexadecanoyl-[acyl-carrier protein] + H+ + NADPH <-> R-3-hydroxypalmitoyl-[acyl-carrier protein] + NADP+  (cytosol)
   Genes: fabG [WP_057746274_1]

26. 3-hydroxyacyl-[acyl-carrier-protein] dehydratase (n-C16:0) (3HAD160), EC 4.2.1.59
   R-3-hydroxypalmitoyl-[acyl-carrier protein] -> H2O + Trans-Hexadec-2-enoyl-[acyl-carrier protein]  (cytosol)
   Genes: fabZ [WP_057746257_1] or WP_057746283.1

27. Enoyl-[acyl-carrier-protein] reductase (NADH) (n-C16:0) (EAR160x), EC 1.3.1.9
   H+ + NADH + Trans-Hexadec-2-enoyl-[acyl-carrier protein] -> NAD+ + Palmitoyl-ACP (n-C16:0ACP)  (cytosol)
   Genes: IE337_RS03100 [WP_057746268_1]

28. 3-oxoacyl-[acyl-carrier-protein] synthase (n-C18:0) (3OAS180), EC 2.3.1.41
   H+ + Malonyl-[acyl-carrier protein] + Palmitoyl-ACP (n-C16:0ACP) -> 3-Oxooctadecanoyl-[acyl-carrier protein] + Acyl carrier protein + CO2  (cytosol)
   Genes: WP_057746263.1 or WP_057746277.1

29. 3-oxoacyl-[acyl-carrier-protein] reductase (n-C18:0) (3OAR180), EC 1.1.1.100
   3-Oxooctadecanoyl-[acyl-carrier protein] + H+ + NADPH <-> (R)-3-Hydroxyoctadecanoyl-[acyl-carrier protein] + NADP+  (cytosol)
   Genes: fabG [WP_057746274_1]

30. 3-hydroxyacyl-[acyl-carrier-protein] dehydratase (n-C18:0) (3HAD180), EC 4.2.1.61
   (R)-3-Hydroxyoctadecanoyl-[acyl-carrier protein] -> H2O + Trans-octadec-2-enoyl-[acyl-carrier protein]  (cytosol)
   Genes: fabZ [WP_057746257_1] or WP_057746283.1

31. Enoyl-[acyl-carrier-protein] reductase (NADH) (n-C18:0) (EAR180x), EC 1.3.1.9
   H+ + NADH + Trans-octadec-2-enoyl-[acyl-carrier protein] -> NAD+ + Octadecanoyl-ACP (n-C18:0ACP)  (cytosol)
   Genes: IE337_RS03100 [WP_057746268_1]

32. Acyl-[acyl-carrier-protein] synthetase (n-C14:0) (AACPS1), EC 6.2.1.20
   Acyl carrier protein + ATP + Tetradecanoate (n-C14:0) -> AMP + Myristoyl-ACP (n-C14:0ACP) + Diphosphate  (cytosol)

33. Acyl-[acyl-carrier-protein] synthetase  (n-C14:1) (AACPS2), EC 6.2.1.20
   Acyl carrier protein + ATP + Tetradecenoate (n-C14:1) -> AMP + Diphosphate + Cis-tetradec-7-enoyl-[acyl-carrier protein] (n-C14:1)  (cytosol)

34. 3-oxoacyl-[acyl-carrier-protein] synthase (n-C16:1) (3OAS161), EC 2.3.1.41
   H+ + Malonyl-[acyl-carrier protein] + Cis-tetradec-7-enoyl-[acyl-carrier protein] (n-C14:1) -> 3-oxo-cis-palm-9-eoyl-[acyl-carrier protein] + Acyl carrier protein + CO2  (cytosol)
   Genes: WP_057746263.1 or WP_057746277.1

35. 3-oxoacyl-[acyl-carrier-protein] reductase (n-C16:1) (3OAR161), EC 1.1.1.100
   3-oxo-cis-palm-9-eoyl-[acyl-carrier protein] + H+ + NADPH -> (R)-3-hydroxy-cis-palm-9-eoyl-[acyl-carrier protein] + NADP+  (cytosol)
   Genes: fabG [WP_057746274_1]

36. 3-hydroxyacyl-[acyl-carrier-protein] dehydratase (n-C16:1) (3HAD161), EC 4.2.1.61
   (R)-3-hydroxy-cis-palm-9-eoyl-[acyl-carrier protein] -> H2O + Trans-3-cis-9-palmitoleoyl-[acyl-carrier protein]  (cytosol)
   Genes: fabZ [WP_057746257_1] or WP_057746283.1

37. Enoyl-[acyl-carrier-protein] reductase (NADH) (n-C16:1) (EAR161x), EC 1.3.1.9
   H+ + NADH + Trans-3-cis-9-palmitoleoyl-[acyl-carrier protein] -> Cis-hexadec-9-enoyl-[acyl-carrier protein] (n-C16:1) + NAD+  (cytosol)
   Genes: IE337_RS03100 [WP_057746268_1]

38. 3-oxoacyl-[acyl-carrier-protein] synthase (n-C18:1) (3OAS181), EC 2.3.1.179
   H+ + Cis-hexadec-9-enoyl-[acyl-carrier protein] (n-C16:1) + Malonyl-[acyl-carrier protein] -> 3-oxo-cis-vacc-11-enoyl-[acyl-carrier protein] + Acyl carrier protein + CO2  (cytosol)
   Genes: WP_057746263.1 or WP_057746277.1

39. 3-oxoacyl-[acyl-carrier-protein] reductase (n-C18:1) (3OAR181), EC 1.1.1.100
   3-oxo-cis-vacc-11-enoyl-[acyl-carrier protein] + H+ + NADPH -> (R)-3-hydroxy-cis-vacc-11-enoyl-[acyl-carrier protein] + NADP+  (cytosol)
   Genes: fabG [WP_057746274_1]

40. 3-hydroxyacyl-[acyl-carrier-protein] dehydratase (n-C18:1) (3HAD181), EC 4.2.1.61
   (R)-3-hydroxy-cis-vacc-11-enoyl-[acyl-carrier protein] -> H2O + Trans-3-cis-11-vacceoyl-[acyl-carrier protein]  (cytosol)
   Genes: fabZ [WP_057746257_1] or WP_057746283.1

41. Enoyl-[acyl-carrier-protein] reductase (NADH) (n-C18:1) (EAR181x), EC 1.3.1.9
   H+ + NADH + Trans-3-cis-11-vacceoyl-[acyl-carrier protein] -> NAD+ + Cis-octadec-11-enoyl-[acyl-carrier protein] (n-C18:1)  (cytosol)
   Genes: IE337_RS03100 [WP_057746268_1]

42. Acyl-[acyl-carrier-protein] synthetase  (n-C16:0) (AACPS3), EC 6.2.1.20
   Acyl carrier protein + ATP + Hexadecanoate (n-C16:0) -> AMP + Palmitoyl-ACP (n-C16:0ACP) + Diphosphate  (cytosol)

43. Acyl-[acyl-carrier-protein] synthetase  (n-C16:1) (AACPS4)
   Acyl carrier protein + ATP + Hexadecenoate (n-C16:1) -> AMP + Cis-hexadec-9-enoyl-[acyl-carrier protein] (n-C16:1) + Diphosphate  (cytosol)

44. Acyl-[acyl-carrier-protein] synthetase  (n-C18:1) (AACPS5)
   Acyl carrier protein + ATP + Octadecenoate (n-C18:1) -> AMP + Cis-octadec-11-enoyl-[acyl-carrier protein] (n-C18:1) + Diphosphate  (cytosol)

45. Acyl-[acyl-carrier-protein] synthetase  (n-C18:0) (AACPS6), EC 6.2.1.20
   Acyl carrier protein + ATP + Octadecanoate (n-C18:0) -> AMP + Octadecanoyl-ACP (n-C18:0ACP) + Diphosphate  (cytosol)

46. Acyl-[acyl-carrier-protein] synthetase  (n-C12:0) (AACPS7), EC 6.2.1.
   Acyl carrier protein + ATP + Dodecanoate (n-C12:0) -> AMP + Dodecanoyl-ACP (n-C12:0ACP) + Diphosphate  (cytosol)

47. Trans-2-decenoyl-ACP isomerase (T2DECAI)
   Trans-Dec-2-enoyl-[acyl-carrier protein] <-> Cis-dec-3-enoyl-[acyl-carrier protein] (n-C10:1)  (cytosol)

48. 3-oxoacyl-[acyl-carrier-protein] synthase (n-C12:1) (3OAS121), EC 2.3.1.41
   Cis-dec-3-enoyl-[acyl-carrier protein] (n-C10:1) + H+ + Malonyl-[acyl-carrier protein] -> 3-oxo-cis-dodec-5-enoyl-[acyl-carrier protein] + Acyl carrier protein + CO2  (cytosol)
   Genes: WP_057746263.1 or WP_057746277.1

49. 3-oxoacyl-[acyl-carrier-protein] reductase (n-C12:1) (3OAR121), EC 1.1.1.100
   3-oxo-cis-dodec-5-enoyl-[acyl-carrier protein] + H+ + NADPH -> (R)-3-hydroxy-cis-dodec-5-enoyl-[acyl-carrier protein] + NADP+  (cytosol)
   Genes: fabG [WP_057746274_1]

50. 3-hydroxyacyl-[acyl-carrier-protein] dehydratase (n-C12:1) (3HAD121), EC 4.2.1.61
   (R)-3-hydroxy-cis-dodec-5-enoyl-[acyl-carrier protein] -> H2O + Trans-3-cis-5-dodecenoyl-[acyl-carrier protein]  (cytosol)
   Genes: fabZ [WP_057746257_1] or WP_057746283.1

51. Enoyl-[acyl-carrier-protein] reductase (NADH) (n-C12:1) (EAR121x), EC 1.3.1.9
   H+ + NADH + Trans-3-cis-5-dodecenoyl-[acyl-carrier protein] -> Cis-dodec-5-enoyl-[acyl-carrier protein] (n-C12:1) + NAD+  (cytosol)
   Genes: IE337_RS03100 [WP_057746268_1]

52. 3-oxoacyl-[acyl-carrier-protein] synthase (n-C14:1) (3OAS141), EC 2.3.1.41
   Cis-dodec-5-enoyl-[acyl-carrier protein] (n-C12:1) + H+ + Malonyl-[acyl-carrier protein] -> 3-oxo-cis-myristol-7-eoyl-[acyl-carrier protein] + Acyl carrier protein + CO2  (cytosol)
   Genes: WP_057746263.1 or WP_057746277.1

53. 3-oxoacyl-[acyl-carrier-protein] reductase (n-C14:1) (3OAR141), EC 1.1.1.100
   3-oxo-cis-myristol-7-eoyl-[acyl-carrier protein] + H+ + NADPH -> (R)-3-hydroxy-cis-myristol-7-eoyl-[acyl-carrier protein] + NADP+  (cytosol)
   Genes: fabG [WP_057746274_1]

54. 3-hydroxyacyl-[acyl-carrier-protein] dehydratase (n-C14:1) (3HAD141), EC 4.2.1.61
   (R)-3-hydroxy-cis-myristol-7-eoyl-[acyl-carrier protein] -> H2O + Trans-3-cis-7-myristoleoyl-[acyl-carrier protein]  (cytosol)
   Genes: fabZ [WP_057746257_1] or WP_057746283.1

55. Enoyl-[acyl-carrier-protein] reductase (NADH) (n-C14:1) (EAR141x), EC 1.3.1.9
   H+ + NADH + Trans-3-cis-7-myristoleoyl-[acyl-carrier protein] -> NAD+ + Cis-tetradec-7-enoyl-[acyl-carrier protein] (n-C14:1)  (cytosol)
   Genes: IE337_RS03100 [WP_057746268_1]

56. Fatty-acyl-ACP hydrolase (FA80ACPHi), EC 3.1.2.21
   H2O + Octanoyl-ACP (n-C8:0ACP) -> Acyl carrier protein + H+ + Octanoate (n-C8:0)  (cytosol)

57. D-alanine-D-alanine ligase (reversible) (ALAALAr), EC 6.3.2.4
   2 D-Alanine + ATP <-> ADP + D-Alanyl-D-alanine + H+ + Phosphate  (cytosol)
   Genes: WP_057745838.1

58. UDP-N-acetylmuramoyl-L-alanyl-D-glutamyl-meso-2,6-diaminopimeloyl-D-alanyl-D-alanine synthetase (UGMDDS), EC 6.3.2.10
   D-Alanyl-D-alanine + ATP + UDP-N-acetylmuramoyl-L-alanyl-D-gamma-glutamyl-meso-2,6-diaminopimelate -> ADP + H+ + Phosphate + UDP-N-acetylmuramoyl-L-alanyl-D-glutamyl-meso-2,6-diaminopimeloyl-D-alanyl-D-alanine  (cytosol)
   Genes: WP_057746631.1

59. Phospho-N-acetylmuramoyl-pentapeptide-transferase (meso-2,6-diaminopimelate) (PAPPT3), EC 2.7.8.13
   Undecaprenyl phosphate + UDP-N-acetylmuramoyl-L-alanyl-D-glutamyl-meso-2,6-diaminopimeloyl-D-alanyl-D-alanine -> Undecaprenyl-diphospho-N-acetylmuramoyl-L-alanyl-D-glutamyl-meso-2,6-diaminopimeloyl-D-alanyl-D-alanine + UMP  (cytosol)
   Genes: mraY [WP_057746093_1]

60. UDP-N-acetylglucosamine-N-acetylmuramyl-(pentapeptide)pyrophosphoryl-undecaprenol N-acetylglucosamine transferase (UAGPT3), EC 2.4.1.227
   UDP-N-acetyl-D-glucosamine + Undecaprenyl-diphospho-N-acetylmuramoyl-L-alanyl-D-glutamyl-meso-2,6-diaminopimeloyl-D-alanyl-D-alanine -> H+ + Undecaprenyl-diphospho-N-acetylmuramoyl-(N-acetylglucosamine)-L-ala-D-glu-meso-2,6-diaminopimeloyl-D-ala-D-ala + UDP  (cytosol)
   Genes: WP_057746099.1

61. Ethanolamine ammonia-lyase (ETHAAL), EC 4.3.1.7
   Ethanolamine -> Acetaldehyde + Ammonium  (cytosol)

62. Fatty-acid-CoA ligase (dodecanoate transport via vectoral Co-A coupling) (FACOAL120t2pp)
   ATP [cytosol] + CoA [cytosol] + Dodecanoate (n-C12:0) [periplasm] + H+ [periplasm] -> AMP [cytosol] + Dodecanoyl-CoA (n-C12:0CoA) [cytosol] + H+ [cytosol] + Diphosphate [cytosol]

63. Fatty-acid-CoA ligase (tetradecenoate transport via vectoral Co-A coupling) (FACOAL141t2pp)
   ATP [cytosol] + CoA [cytosol] + H+ [periplasm] + Tetradecenoate (n-C14:1) [periplasm] -> AMP [cytosol] + H+ [cytosol] + Diphosphate [cytosol] + Tetradecenoyl-CoA (n-C14:1CoA) [cytosol]

64. Fatty-acid-CoA thioesterase (tetradecenoate) (FACOAE141)
   H2O + Tetradecenoyl-CoA (n-C14:1CoA) -> CoA + H+ + Tetradecenoate (n-C14:1)  (cytosol)

65. Fatty-acid-CoA ligase (hexadecenoate transport via vectoral Co-A coupling) (FACOAL161t2pp)
   ATP [cytosol] + CoA [cytosol] + H+ [periplasm] + Hexadecenoate (n-C16:1) [periplasm] -> AMP [cytosol] + H+ [cytosol] + Hexadecenoyl-CoA (n-C16:1CoA) [cytosol] + Diphosphate [cytosol]

66. Fatty-acid-CoA thioesterase (hexadecenoate) (FACOAE161)
   H2O + Hexadecenoyl-CoA (n-C16:1CoA) -> CoA + H+ + Hexadecenoate (n-C16:1)  (cytosol)

67. Glucosamine-1-phosphate N-acetyltransferase (G1PACT), EC 2.3.1.157
   Acetyl-CoA + D-Glucosamine 1-phosphate -> N-Acetyl-D-glucosamine 1-phosphate + CoA + H+  (cytosol)
   Genes: glmU [WP_057746799_1]

68. UDP-N-acetylglucosamine diphosphorylase (UAGDP), EC 2.7.7.23
   N-Acetyl-D-glucosamine 1-phosphate + H+ + UTP -> Diphosphate + UDP-N-acetyl-D-glucosamine  (cytosol)
   Genes: glmU [WP_057746799_1]

69. UDP-N-acetylglucosamine 1-carboxyvinyltransferase (UAGCVT), EC 2.5.1.7
   Phosphoenolpyruvate + UDP-N-acetyl-D-glucosamine -> Phosphate + UDP-N-acetyl-3-O-(1-carboxyvinyl)-D-glucosamine  (cytosol)
   Genes: IE337_RS07135 [WP_057746752_1]

70. UDP-N-acetylenolpyruvoylglucosamine reductase (UAPGR), EC 1.3.1.98
   H+ + NADPH + UDP-N-acetyl-3-O-(1-carboxyvinyl)-D-glucosamine -> NADP+ + UDP-N-acetylmuramate  (cytosol)
   Genes: murB [WP_057746946_1]

71. UDP-N-acetylmuramoyl-L-alanine synthetase (UAMAS), EC 6.3.2.8
   L-Alanine + ATP + UDP-N-acetylmuramate -> ADP + H+ + Phosphate + UDP-N-acetylmuramoyl-L-alanine  (cytosol)
   Genes: WP_057743448.1

72. UDP-N-acetylmuramoyl-L-alanyl-D-glutamate synthetase (UAMAGS), EC 6.3.2.9
   ATP + D-Glutamate + UDP-N-acetylmuramoyl-L-alanine -> ADP + H+ + Phosphate + UDP-N-acetylmuramoyl-L-alanyl-D-glutamate  (cytosol)
   Genes: WP_057746096.1

73. UDP-N-acetylmuramoyl-L-alanyl-D-glutamyl-meso-2,6-diaminopimelate synthetase (UAAGDS), EC 6.3.2.13
   Meso-2,6-Diaminoheptanedioate + ATP + UDP-N-acetylmuramoyl-L-alanyl-D-glutamate -> ADP + H+ + Phosphate + UDP-N-acetylmuramoyl-L-alanyl-D-gamma-glutamyl-meso-2,6-diaminopimelate  (cytosol)
   Genes: WP_057744313.1 or WP_057745005.1

74. UTP-glucose-1-phosphate uridylyltransferase (irreversible) (GALUi), EC 2.7.7.9
   D-Glucose 1-phosphate + H+ + UTP -> Diphosphate + UDPglucose  (cytosol)
   Genes: WP_057746978.1

75. Glutamine-fructose-6-phosphate transaminase (GF6PTA), EC 2.6.1.16
   D-Fructose 6-phosphate + L-Glutamine -> D-Glucosamine 6-phosphate + L-Glutamate  (cytosol)
   Genes: WP_057744170.1

76. Phosphoglucosamine mutase (PGAMT), EC 5.4.2.10
   D-Glucosamine 1-phosphate <-> D-Glucosamine 6-phosphate  (cytosol)
   Genes: WP_057746938.1

77. Glutamate racemase (GLUR), EC 5.1.1.3
   D-Glutamate <-> L-Glutamate  (cytosol)
   Genes: murI [WP_057743259_1]

78. Myo-inositol 1-phosphatase (MI1PP), EC 3.1.3.25
   H2O + 1D-myo-Inositol 1-phosphate -> Myo-Inositol + Phosphate  (cytosol)
   Genes: WP_057743398.1

79. Murein polymerizing transglycosylase (MPTGex)
   2 Undecaprenyl-diphospho-N-acetylmuramoyl-(N-acetylglucosamine)-L-ala-D-glu-meso-2,6-diaminopimeloyl-D-ala-D-ala -> 2 H+ + Two linked disacharide pentapeptide murein units (uncrosslinked, middle of chain) + 2 Undecaprenyl diphosphate  (extracellular space)
   Genes: WP_084736679.1

80. Murein crosslinking transpeptidase 1A:(A2pm->D-ala) (periplasm) (MCTP1Aex)
   Two linked disacharide pentapeptide murein units (uncrosslinked, middle of chain) -> D-Alanine + Two disacharide linked murein units, pentapeptide crosslinked tetrapeptide (A2pm->D-ala) (middle of chain)  (extracellular space)
   Genes: WP_084736679.1

81. Murein crosslinking transpeptidase 1B:(A2pm->A2pm) (periplasm) (MCTP1Bex)
   Two linked disacharide pentapeptide murein units (uncrosslinked, middle of chain) -> D-Alanyl-D-alanine + Two disacharide linked murein units, pentapeptide corsslinked tripeptide (A2pm->A2pm) (middle of chain)  (extracellular space)
   Genes: WP_084736679.1

82. Murein polymerizing transglycosylase 2 (three linked units) (MPTG2ex)
   Two linked disacharide pentapeptide murein units (uncrosslinked, middle of chain) + Undecaprenyl-diphospho-N-acetylmuramoyl-(N-acetylglucosamine)-L-ala-D-glu-meso-2,6-diaminopimeloyl-D-ala-D-ala -> H+ + Three linked disacharide pentapeptide murein units (uncrosslinked, middle of chain) + Undecaprenyl diphosphate  (extracellular space)
   Genes: WP_084736679.1

83. Murein crosslinking transpeptidase 1A:(A2pm->D-ala) (periplasm) (MCTP2Aex)
   Three linked disacharide pentapeptide murein units (uncrosslinked, middle of chain) -> 2 D-Alanine + Three disacharide linked murein units (pentapeptide crosslinked tetrapeptide (A2pm->D-ala) tetrapeptide corsslinked tetrapeptide (A2pm->D-ala)) (middle of chain)  (extracellular space)
   Genes: WP_084736679.1

84. Undecaprenyl-diphosphatase (periplasm) (UDCPDPex)
   H2O + Undecaprenyl diphosphate -> H+ + Phosphate + Undecaprenyl phosphate  (extracellular space)
   Genes: WP_057747137.1

85. Undecaprenyl-diphosphatase (UDCPDP)
   H2O + Undecaprenyl diphosphate -> H+ + Phosphate + Undecaprenyl phosphate  (cytosol)
   Genes: WP_057747137.1

Genes: fabZ, WP_057746283.1, fabG, WP_057746263.1, WP_057746277.1, WP_057745838.1, IE337_RS03100, glmU, WP_057746978.1, WP_057744170.1, murI, WP_084736679.1, WP_057743398.1, mraY, WP_057746938.1, WP_057744313.1, WP_057745005.1, IE337_RS07135, WP_057746099.1, WP_057746096.1, WP_057743448.1, murB, WP_057747137.1, WP_057746631.1